Organism: Saccharomyces cerevisiae S288C
Source: YMDB

Proteins:
Probable 1-acyl-sn-glycerol-3-phosphate acyltransferase (SLC1, YDL052C, P33333); Glycerol-3-phosphate O-acyltransferase 1 (GPT1, YBL011W, P32784); Glycerol-3-phosphate O-acyltransferase 2 (GPT2, YKR067W, P36148); Lysophospholipid acyltransferase (ALE1, YOR175C, Q08548); CDP-diacylglycerol--glycerol-3-phosphate 3-phosphatidyltransferase (PGS1, YCL004W, P25578); Phosphatidate cytidylyltransferase (CDS1, YBR029C, P38221); Cardiolipin synthase (CRD1, YDL142C, Q07560); Lipase 5 (TGL5, YOR081C, Q12043); Lipase 4 (TGL4, YKR089C, P36165); Phosphatidylglycerophosphatase GEP4, mitochondrial (GEP4, YHR100C, P38812); Taz1p (N1NWI7); Cld1p (N1P9W4); Mitochondrial distribution and morphology protein 35 (MDM35, YKL053C-A, O60200); Mitochondrial distribution and morphology protein 10 (MDM10, YAL010C, P18409); Maintenance of mitochondrial morphology protein 1 (MMM1, YLL006W, P41800); Mitochondrial distribution and morphology protein 34 (MDM34, YGL219C, P53083); Phosphatidate cytidylyltransferase, mitochondrial (TAM41, YGR046W, P53230); Protein UPS1, mitochondrial (UPS1, YLR193C, Q05776); Lysophosphatidic acid:oleoyl-CoA acyltransferase 1 (LOA1, YPR139C, Q06508); Mitochondrial distribution and morphology protein 12 (MDM12, YOL009C, Q92328)

Metabolites:
Coenzyme A; Glycerol 3-phosphate; Pyrophosphate; LPA(16:0/0:0); Cytidine triphosphate; Palmityl-CoA; Dihydroxyacetone phosphate; Cytidine monophosphate; NADPH; NADP; hexadec-2-enoyl-CoA; palmitoyl-CoA; hydron; water; phosphate; PA(16:0/16:1(9Z)); CL(15:0/15:1(11Z)/18:1(9Z)/24:1(11Z)); 1-MLCL(0:0/16:0/16:0/16:0); 2-MLCL(16:0/16:0/16:0/0:0); CDP-DG(15:0/15:1(11Z)); CDP-DG(18:1(9Z)/24:1(11Z)); PA(15:0/15:1(11Z)); PGP(15:0/15:1(11Z)); PG(15:0/15:1(11Z)); Glycerone phosphate

Reactions of these enzymes among the pathway's metabolites:
1. PA(15:0/15:1(11Z)) + Hydrogen Ion + Cytidine triphosphate => Pyrophosphate + CDP-DG(15:0/15:1(11Z)); enzyme: Phosphatidate cytidylyltransferase (CDS1), Phosphatidate cytidylyltransferase, mitochondrial (TAM41)
2. CDP-DG(15:0/15:1(11Z)) + Glycerol 3-phosphate => PGP(15:0/15:1(11Z)) + Hydrogen Ion + Cytidine monophosphate; enzyme: CDP-diacylglycerol--glycerol-3-phosphate 3-phosphatidyltransferase (PGS1)
3. PGP(15:0/15:1(11Z)) + Water => Phosphate + PG(15:0/15:1(11Z)); enzyme: Phosphatidylglycerophosphatase GEP4, mitochondrial (GEP4)
4. PG(15:0/15:1(11Z)) + CDP-DG(18:1(9Z)/24:1(11Z)) => Cytidine monophosphate + Hydrogen Ion + CL(15:0/15:1(11Z)/18:1(9Z)/24:1(11Z)); enzyme: Cardiolipin synthase (CRD1)
5. CL(15:0/15:1(11Z)/18:1(9Z)/24:1(11Z)) => 1-MLCL(0:0/16:0/16:0/16:0); enzyme: Cld1p (N1P9W4)
6. 2-MLCL(16:0/16:0/16:0/0:0) => CL(15:0/15:1(11Z)/18:1(9Z)/24:1(11Z)); enzyme: Taz1p (N1NWI7)

Pathway: Cardiolipin Biosynthesis CL(15:0/15:1(11Z)/18:1(9Z)/24:1(11Z)) (PW011595)